AGORA 1.03 Leptotrichia buccalis C-1013-b: Terpenoid backbone biosynthesis
Organism: Leptotrichia buccalis C-1013-b
7 reactions and 1 gene.

reaction | equation | compartment | EC | gene rule | PMID
1-deoxy-D-xylulose 5-phosphate synthase | Glyceraldehyde 3-phosphate + H+ + pyruvate → CO2 + 1-deoxy-D-xylulose 5-phosphate | cytosol | 2.2.1.7 | 523794.5.peg.857 | -
1-deoxy-D-xylulose reductoisomerase | 1-deoxy-D-xylulose 5-phosphate + H+ + NADPH → 2-C-methyl-D-erythritol 4-phosphate + NADP+ | cytosol | 1.1.1.267 | - | -
2-C-methyl-D-erythritol 4-phosphate cytidylyltransferase | 2-C-methyl-D-erythritol 4-phosphate + CTP + H+ → 4-(cytidine 5-diphospho)-2-C-methyl-D-erythritol + Diphosphate | cytosol | 2.7.7.60 | - | -
4-(cytidine 5-diphospho)-2-C-methyl-D-erythritol kinase | 4-(cytidine 5-diphospho)-2-C-methyl-D-erythritol + ATP → 2-phospho-4-(cytidine 5-diphospho)-2-C-methyl-D-erythritol + ADP + H+ | cytosol | 2.7.1.148 | - | -
2-C-methyl-D-erythritol 2,4-cyclodiphosphate synthase | 2-phospho-4-(cytidine 5-diphospho)-2-C-methyl-D-erythritol → 2-C-methyl-D-erythritol 2,4-cyclodiphosphate + CMP | cytosol | 4.6.1.12 | - | -
2C-methyl-D-erythritol 2,4 cyclodiphosphate dehydratase | 2-C-methyl-D-erythritol 2,4-cyclodiphosphate + NADH → 1-hydroxy-2-methyl-2-(E)-butenyl 4-diphosphate + H2O + NAD+ | cytosol | - | - | -
1-hydroxy-2-methyl-2-(E)-butenyl 4-diphosphate reductase (dmpp) | 1-hydroxy-2-methyl-2-(E)-butenyl 4-diphosphate + H+ + NADH → Dimethylallyl diphosphate + H2O + NAD+ | cytosol | 1.17.1.2 | - | -